Respiration in Methanosarcina acetivorans C2A
Subsystem of OptFlux repository model iMB745, a genome-scale metabolic model of Methanosarcina acetivorans C2A. It holds 1 reaction and 1 gene.
The model file names no subsystems; reactions are grouped by the subsystem or pathway that their identifiers have in BiGG, VMH, KEGG or MetaCyc, so a group may be only a fragment of its pathway.

1. PPKr
   atp + pi <=> adp + ppi  (cytoplasm)
   Genes: ppk1 [MA0081]